# Fatty acid degradation - Rhodococcus sp. PAMC28707
KEGG pathway rhpc00071
Organism: Rhodococcus sp. PAMC28707 (Prokaryotes > Bacteria > Actinomycetota > Rhodococcus)
Genes are placed on KEGG's reference pathway by orthology. The organism may not use every step.
Only part of this genome's gene assignments is listed here.
Class: Metabolism > Lipid metabolism

Reactions
* trans-Hexadec-2-enoyl-CoA <=> (S)-3-Hydroxyhexadecanoyl-CoA. (S)-3-Hydroxyhexadecanoyl-CoA <=> trans-Hexadec-2-enoyl-CoA + H2O (R04738, EC 4.2.1.17). Catalysed by enoyl-CoA hydratase: E5720_15590.
* 3-Oxopalmitoyl-CoA <=> Tetradecanoyl-CoA + Acetyl-CoA. Tetradecanoyl-CoA + Acetyl-CoA <=> CoA + 3-Oxopalmitoyl-CoA (R03991, EC 2.3.1.16). Catalysed by acetyl-CoA acyltransferase: E5720_01135.
* trans-Tetradec-2-enoyl-CoA <=> (S)-3-Hydroxytetradecanoyl-CoA. (S)-3-Hydroxytetradecanoyl-CoA <=> trans-Tetradec-2-enoyl-CoA + H2O (R04740, EC 4.2.1.17). Catalysed by enoyl-CoA hydratase: E5720_15590.
* 3-Oxotetradecanoyl-CoA <=> Lauroyl-CoA + Acetyl-CoA. Lauroyl-CoA + Acetyl-CoA <=> CoA + 3-Oxotetradecanoyl-CoA (R03858, EC 2.3.1.16). Catalysed by acetyl-CoA acyltransferase: E5720_01135.
* 2-trans-Dodecenoyl-CoA <=> (S)-3-Hydroxydodecanoyl-CoA. (S)-3-Hydroxydodecanoyl-CoA <=> 2-trans-Dodecenoyl-CoA + H2O (R04170, EC 4.2.1.17). Catalysed by enoyl-CoA hydratase: E5720_15590.
* 3-Oxododecanoyl-CoA <=> Decanoyl-CoA + Acetyl-CoA. Decanoyl-CoA + Acetyl-CoA <=> CoA + 3-Oxododecanoyl-CoA (R04742, EC 2.3.1.16). Catalysed by acetyl-CoA acyltransferase: E5720_01135.
* trans-Dec-2-enoyl-CoA <=> (S)-Hydroxydecanoyl-CoA. (S)-Hydroxydecanoyl-CoA <=> trans-Dec-2-enoyl-CoA + H2O (R04744, EC 4.2.1.17). Catalysed by enoyl-CoA hydratase: E5720_15590.
* 3-Oxodecanoyl-CoA <=> Octanoyl-CoA + Acetyl-CoA. Octanoyl-CoA + Acetyl-CoA <=> CoA + 3-Oxodecanoyl-CoA (R03778, EC 2.3.1.16). Catalysed by acetyl-CoA acyltransferase: E5720_01135.
* trans-Oct-2-enoyl-CoA <=> (S)-3-Hydroxyoctanoyl-CoA. (S)-3-Hydroxyoctanoyl-CoA <=> trans-Oct-2-enoyl-CoA + H2O (R04746, EC 4.2.1.17). Catalysed by enoyl-CoA hydratase: E5720_15590.
* 3-Oxooctanoyl-CoA <=> Hexanoyl-CoA + Acetyl-CoA. Hexanoyl-CoA + Acetyl-CoA <=> CoA + 3-Oxooctanoyl-CoA (R04747, EC 2.3.1.16). Catalysed by acetyl-CoA acyltransferase: E5720_01135.
* trans-Hex-2-enoyl-CoA <=> (S)-Hydroxyhexanoyl-CoA. (S)-Hydroxyhexanoyl-CoA <=> trans-Hex-2-enoyl-CoA + H2O (R04749, EC 4.2.1.17). Catalysed by enoyl-CoA hydratase: E5720_15590.
* 3-Oxohexanoyl-CoA <=> Butanoyl-CoA + Acetyl-CoA. Acetyl-CoA + Butanoyl-CoA <=> CoA + 3-Oxohexanoyl-CoA (R01177, EC 2.3.1.16, 2.3.1.9). Catalysed by acetyl-CoA C-acetyltransferase: E5720_11565, E5720_17285; acetyl-CoA acyltransferase: E5720_01135.
* Crotonoyl-CoA <=> (S)-3-Hydroxybutanoyl-CoA. (S)-3-Hydroxybutanoyl-CoA <=> Crotonoyl-CoA + H2O (R03026, EC 4.2.1.17). Catalysed by enoyl-CoA hydratase: E5720_15590.
* Acetoacetyl-CoA <=> Acetyl-CoA. 2 Acetyl-CoA <=> CoA + Acetoacetyl-CoA (R00238, EC 2.3.1.16, 2.3.1.9). Catalysed by acetyl-CoA C-acetyltransferase: E5720_11565, E5720_17285; acetyl-CoA acyltransferase: E5720_01135.
